One subsystem of Acinetobacter baumannii ATCC 17978 (ModelSEED/ProjectNotebooks), a genome-scale metabolic model of Acinetobacter baumannii ATCC 17978: 18 reactions and 14 genes.
The model file names no subsystems; reactions are grouped by the subsystem or pathway that their identifiers have in BiGG, VMH, KEGG or MetaCyc, so a group may be only a fragment of its pathway.

- D-Arabinose5-phosphate + Phosphoenolpyruvate + H2O → 3-Deoxy-D-manno-octulosonate8-phosphate + Phosphate + H+ in the cytosol. 2-Dehydro-3-deoxy-D-octonate-8-phosphate (EC 2.5.1.55, 4.1.2.16), encoded by peg_1992.
- 3-Deoxy-D-manno-octulosonate8-phosphate + H2O → Phosphate + KDO + H+ in the cytosol. 3-Deoxy-D-manno-octulosonate-8-phosphate 8-phosphohydrolase (EC 3.1.3.45), encoded by peg_1285.
- KDO + CTP → CMP-KDO + PPi in the cytosol. CTP:3-deoxy-D-manno-octulosonate cytidylyltransferase (EC 2.7.7.38), encoded by peg_1615.
- CMP-KDO + Lipid IV(A) ⇌ KDO-lipid IV(A) + CMP in the cytosol. 3-deoxy-D-manno-octulosonic acid transferase (EC 2.4.99.12), encoded by peg_3413.
- CMP-KDO + KDO-lipid IV(A) ⇌ kdo2-lipid iva + CMP in the cytosol. 3-deoxy-D-manno-octulosonic acid transferase (EC 2.4.99.13), encoded by peg_3413.
- kdo2-lipid iva + Dodecanoyl-ACP → Lauroyl-KDO2-lipid IV(A) + ACP in the cytosol. Endotoxin Synthesis (lauroyl transferase) (EC 2.3.1.-, 2.3.1.241), encoded by peg_432 or peg_2712 or peg_1303.
- Lauroyl-KDO2-lipid IV(A) + Myristoyl-ACP → kdo2-lipid a + ACP in the cytosol. Endotoxin Synthesis (myristoyl transferase) (EC 2.3.1.-), encoded by INITIAL.
- UDP-N-acetylglucosamine + HMA → UDP-3-O-(beta-hydroxymyristoyl)-N-acetylglucosamine + ACP in the cytosol. (R)-3-Hydroxytetradecanoly-[acyl-carrier-protein]:UDP-N-acetyl- (EC 2.3.1.129), encoded by peg_2055.
- H2O + UDP-3-O-(beta-hydroxymyristoyl)-N-acetylglucosamine ⇌ UDP-3-O-(beta-hydroxymyristoyl)-D-glucosamine + Acetate in the cytosol. UDP-3-O-acetylglucosamine deacetylase (EC 3.5.1.108), encoded by peg_3430.
- UDP-3-O-(beta-hydroxymyristoyl)-D-glucosamine + HMA → UDP-2,3-bis(3-hydroxytetradecanoyl)glucosamine + H+ + ACP in the cytosol. UDP-3-O-(3-hydroxymyristoyl)glucosamine acyltransferase (EC 2.3.1.191), encoded by peg_2057.
- UDP-2,3-bis(3-hydroxytetradecanoyl)glucosamine + H2O → Lipid X + UMP in the cytosol. UDP-2,3-bis(3-hydroxytetradecanoyl)glucosamine diphosphatase (EC 3.6.1.54), encoded by peg_2220.
- Lipid X + UDP-2,3-bis(3-hydroxytetradecanoyl)glucosamine ⇌ UDP + Lipid A disaccharide in the cytosol. UDP-2,3-bis(3-hydroxytetradecanoyl)-beta-D-glucosamine:2,3-bis-(3- (EC 2.4.1.182), encoded by peg_1748.
- ATP + Lipid A disaccharide ⇌ Lipid IV(A) + ADP in the cytosol. ATP:2,3,2',3'-tetrakis(3-hydroxytetradecanoyl)-D-glucosaminyl-beta- (EC 2.7.1.130), encoded by peg_1614.
- Sedoheptulose7-phosphate ⇌ D-Glycero-D-manno-heptose7-phosphate in the cytosol. sedoheptulose 7-phosphate isomerase (EC 5.3.1.28), encoded by INITIAL.
- D-Glycero-D-manno-heptose7-phosphate + ATP ⇌ D-Glycero-D-manno-heptose1-7-bisphosphate + ADP in the cytosol. D-glycero-D-manno-heptose 7-phosphate kinase (EC 2.7.1.167), encoded by INITIAL.
- H2O + D-Glycero-D-manno-heptose1-7-bisphosphate → D-Glycero-D-manno-heptose1-phosphate + Phosphate + H+ in the cytosol. D-glycero-D-manno-heptose 1,7-bisphosphate phosphatase (EC 3.1.3.82), encoded by INITIAL.
- D-Glycero-D-manno-heptose1-phosphate + ATP ⇌ ADP-D-glycero-D-manno-heptose + PPi in the cytosol. D-glycero-D-manno-hepose 1-phosphate adenyltransferase (EC 2.7.7.70), encoded by INITIAL.
- ADP-D-glycero-D-manno-heptose ⇌ ADP-L-glycero-D-manno-heptose in the cytosol. ADP-D-glycero-D-manno-heptose 6-epimerase (EC 5.1.3.20), encoded by INITIAL.

Subsystem: Lipopolysaccharide biosynthesis